# Metabolic pathways - Acinetobacter lanii (part 6 of 7)
KEGG pathway alj01100
Organism: Acinetobacter lanii (Prokaryotes > Bacteria > other Gammaproteobacteria > Acinetobacter)
Projected from a reference pathway through KEGG orthologs, so not all of it need apply to this organism.

Further reactions
* Pyruvate <=> Acetyl-CoA. Pyruvate + CoA + NAD+ <=> Acetyl-CoA + CO2 + NADH + H+ (R00209, EC 1.2.1.104). Catalysed by pyruvate dehydrogenase E1 component: aceE (G8D99_00805); dihydrolipoyl dehydrogenase: G8D99_02230, lpdA; pyruvate dehydrogenase E2 component (dihydrolipoyllysine-residue acetyltransferase): G8D99_00810.
* Pyruvate <=> (R)-Lactate. (R)-Lactate + NAD+ <=> Pyruvate + NADH + H+ (R00704, EC 1.1.1.28). Catalysed by D-lactate dehydrogenase (quinone): dld (G8D99_04640).
* Pyruvate <=> L-Cysteine. L-Cysteine + H2O <=> Hydrogen sulfide + Pyruvate + Ammonia (R00782, EC 4.4.1.13). Catalysed by cysteine-S-conjugate beta-lyase: G8D99_01850.
* L-Cystine <=> Thiocysteine. L-Cystine + H2O <=> Pyruvate + Ammonia + Thiocysteine (R02408, EC 4.4.1.13). Catalysed by cysteine-S-conjugate beta-lyase: G8D99_01850.
* L-Cysteate <=> 3-Sulfopyruvate. L-Cysteate + 2-Oxoglutarate <=> 3-Sulfopyruvate + L-Glutamate (R02433, EC 2.6.1.1). Catalysed by aspartate aminotransferase: G8D99_09965.
* D-Alanine <=> D-Alanyl-D-alanine. ATP + 2 D-Alanine <=> ADP + Orthophosphate + D-Alanyl-D-alanine (R01150, EC 6.3.2.4). Catalysed by D-alanine-D-alanine ligase: G8D99_00770.
* Pyruvate <=> Mercaptopyruvate. Mercaptopyruvate + Thioredoxin <=> Hydrogen sulfide + Pyruvate + Thioredoxin disulfide (R03105, EC 2.8.1.2). Catalysed by thiosulfate/3-mercaptopyruvate sulfurtransferase: G8D99_00480.
* 3-Sulfinylpyruvate <=> 3-Sulfino-L-alanine. 3-Sulfino-L-alanine + 2-Oxoglutarate <=> 3-Sulfinylpyruvate + L-Glutamate (R02619, EC 2.6.1.1). Catalysed by aspartate aminotransferase: G8D99_09965.
* L-Cysteine + [Enzyme]-cysteine <=> [Enzyme]-S-sulfanylcysteine. [Enzyme]-cysteine + L-Cysteine <=> [Enzyme]-S-sulfanylcysteine + L-Alanine (R07460, EC 2.8.1.7). Catalysed by cysteine desulfurase: G8D99_06425, G8D99_07220.
* Pyruvate <=> (R)-Lactate. (R)-Lactate + Quinone <=> Pyruvate + Hydroquinone (R11591, EC 1.1.5.12). Catalysed by D-lactate dehydrogenase (quinone): dld.
* Mercaptopyruvate <=> L-Cysteine. L-Cysteine + 2-Oxoglutarate <=> Mercaptopyruvate + Glutamate (R00896, EC 2.6.1.1). Catalysed by aspartate aminotransferase: G8D99_09965.
* Oxaloacetate <=> L-Aspartate. L-Aspartate + H2O + Oxygen <=> Oxaloacetate + Ammonia + Hydrogen peroxide (R00357, EC 1.4.3.16). Catalysed by L-aspartate oxidase: nadB.
* Glyoxylate <=> Glycolate. Glycolate + NAD+ <=> Glyoxylate + NADH + H+ (R00717, EC 1.1.1.29). Catalysed by glycerate dehydrogenase: G8D99_08150, G8D99_13515.
* 2-Oxoglutarate <=> Succinyl-CoA. 2-Oxoglutarate + CoA + NAD+ <=> Succinyl-CoA + CO2 + NADH + H+ (R08549, EC 1.2.1.105). Catalysed by 2-oxoglutarate dehydrogenase E1 component: G8D99_11035; dihydrolipoyl dehydrogenase: G8D99_02230, lpdA; 2-oxoglutarate dehydrogenase E2 component (dihydrolipoamide succinyltransferase): odhB.
* D-Glutamate <=> D-Glutamine. D-Glutamine + H2O <=> D-Glutamate + Ammonia (R01579, EC 3.5.1.38). Catalysed by glutamin-(asparagin-)ase: G8D99_09425.
* 2-Hydroxy-2,4-pentadienoate <=> 2-Hydroxy-6-oxoocta-2,4,7-trienoate. 2-Hydroxy-6-oxoocta-2,4,7-trienoate + H2O <=> 2-Hydroxy-2,4-pentadienoate + Acrylic acid (R05362, EC 3.7.1.9). Catalysed by 2-hydroxymuconate-semialdehyde hydrolase: G8D99_13390.
* 2-Methylpropanoyl-CoA <=> 2-Methylprop-2-enoyl-CoA. 2-Methylpropanoyl-CoA + Acceptor <=> 2-Methylprop-2-enoyl-CoA + Reduced acceptor (R02661, EC 1.3.8.1, 1.3.8.7). Catalysed by butyryl-CoA dehydrogenase: G8D99_06560; acyl-CoA dehydrogenase: G8D99_07270, G8D99_07640, G8D99_12490.
* 2-Methylprop-2-enoyl-CoA <=> (S)-3-Hydroxyisobutyryl-CoA. 2-Methylprop-2-enoyl-CoA + H2O <=> (S)-3-Hydroxyisobutyryl-CoA (R04224, EC 4.2.1.17). Catalysed by enoyl-CoA hydratase: G8D99_06565, G8D99_08195, G8D99_08520; 3-hydroxyacyl-CoA dehydrogenase / enoyl-CoA hydratase / 3-hydroxybutyryl-CoA epimerase: G8D99_12335; 3-hydroxyacyl-CoA dehydrogenase / enoyl-CoA hydratase / 3-hydroxybutyryl-CoA epimerase / enoyl-CoA isomerase: fadB.
* (S)-3-Hydroxyisobutyrate <=> (S)-Methylmalonate semialdehyde. (S)-3-Hydroxyisobutyrate + NAD+ <=> (S)-Methylmalonate semialdehyde + NADH + H+ (R05066, EC 1.1.1.31). Catalysed by 3-hydroxyisobutyrate dehydrogenase: mmsB (G8D99_06550), G8D99_08930.
* (S)-Methylmalonate semialdehyde <=> Propanoyl-CoA. (S)-Methylmalonate semialdehyde + CoA + NAD+ <=> Propanoyl-CoA + CO2 + NADH + H+ (R00935, EC 1.2.1.27). Catalysed by malonate-semialdehyde dehydrogenase (acetylating) / methylmalonate-semialdehyde dehydrogenase: G8D99_06545.
* (S)-Methylmalonate semialdehyde <=> Methylmalonate. (S)-Methylmalonate semialdehyde + NAD+ + H2O <=> Methylmalonate + NADH + H+ (R03869, EC 1.2.1.3). Catalysed by aldehyde dehydrogenase (NAD+): G8D99_09370.
* D-Phenylalanine <=> Phenylpyruvate. D-Phenylalanine + H2O + Quinone <=> Phenylpyruvate + Ammonia + Hydroquinone (R01374, EC 1.4.5.1). Catalysed by D-amino-acid dehydrogenase: G8D99_06875, G8D99_11960.
* Itaconate <=> Itaconyl-CoA. ATP + Itaconate + CoA <=> ADP + Orthophosphate + Itaconyl-CoA (R02404, EC 6.2.1.5). Catalysed by succinyl-CoA synthetase alpha subunit: sucD; succinyl-CoA synthetase beta subunit: sucC.
* D-Ribulose 5-phosphate <=> D-Ribitol 5-phosphate. D-Ribitol 5-phosphate + NADP+ <=> D-Ribulose 5-phosphate + NADPH + H+ (R01525, EC 1.1.1.405). Catalysed by ribitol-5-phosphate 2-dehydrogenase (NADP+) / D-ribitol-5-phosphate cytidylyltransferase: G8D99_14930.
* GTP <=> GMP. GTP + H2O <=> GMP + Diphosphate (R00426, EC 3.6.1.9). Catalysed by nucleoside triphosphate diphosphatase: mazG.
* GTP <=> Guanosine 3'-diphosphate 5'-triphosphate. ATP + GTP <=> AMP + Guanosine 3'-diphosphate 5'-triphosphate (R00429, EC 2.7.6.5). Catalysed by GTP pyrophosphokinase: G8D99_12755; GTP diphosphokinase / guanosine-3',5'-bis(diphosphate) 3'-diphosphatase: G8D99_13825.
* Guanosine 3'-diphosphate 5'-triphosphate <=> Guanosine 3',5'-bis(diphosphate). Guanosine 3'-diphosphate 5'-triphosphate + H2O <=> Guanosine 3',5'-bis(diphosphate) + Orthophosphate (R03409, EC 3.6.1.11, 3.6.1.40). Catalysed by exopolyphosphatase / guanosine-5'-triphosphate,3'-diphosphate pyrophosphatase: ppx (G8D99_12600).
* Guanosine 3',5'-bis(diphosphate) <=> GDP. Guanosine 3',5'-bis(diphosphate) + H2O <=> GDP + Diphosphate (R00336, EC 3.1.7.2). Catalysed by GTP diphosphokinase / guanosine-3',5'-bis(diphosphate) 3'-diphosphatase: G8D99_13825.
* GTP <=> 3',5'-Cyclic GMP. GTP <=> 3',5'-Cyclic GMP + Diphosphate (R00434, EC 4.6.1.1). Catalysed by adenylate cyclase: G8D99_07190.
* Guanine <=> GMP. GMP + Diphosphate <=> Guanine + 5-Phospho-alpha-D-ribose 1-diphosphate (R01229, EC 2.4.2.22, 2.4.2.8). Catalysed by hypoxanthine phosphoribosyltransferase: hpt (G8D99_15460); xanthine phosphoribosyltransferase: G8D99_02110.
* Xanthine <=> Xanthosine 5'-phosphate. Xanthosine 5'-phosphate + Diphosphate <=> Xanthine + 5-Phospho-alpha-D-ribose 1-diphosphate (R02142, EC 2.4.2.22, 2.4.2.8). Catalysed by hypoxanthine phosphoribosyltransferase: hpt; xanthine phosphoribosyltransferase: G8D99_02110.
* Xanthosine 5'-phosphate <=> Xanthosine. Xanthosine 5'-phosphate + H2O <=> Xanthosine + Orthophosphate (R02719, EC 3.1.3.5). Catalysed by 5'/3'-nucleotidase: surE.
* Xanthosine <=> Xanthine. Xanthosine + Orthophosphate <=> Xanthine + alpha-D-Ribose 1-phosphate (R02297, EC 2.4.2.1). Catalysed by purine/pyrimidine-nucleoside phosphorylase: G8D99_13960.
* dGTP <=> dGMP. dGTP + H2O <=> dGMP + Diphosphate (R01855, EC 3.6.1.-). Catalysed by XTP/dITP diphosphohydrolase: rdgB (G8D99_12985).
* dGTP <=> Deoxyguanosine. dGTP + H2O <=> Deoxyguanosine + Triphosphate (R01856, EC 3.1.5.1). Catalysed by dGTPase: G8D99_04970.
* Deoxyguanosine <=> dGMP. dGMP + H2O <=> Deoxyguanosine + Orthophosphate (R01968, EC 3.1.3.5). Catalysed by 5'/3'-nucleotidase: surE.
* Dihydrofolate <=> Folate. Dihydrofolate + NAD+ <=> Folate + NADH + H+ (R02235, EC 1.5.1.3). Catalysed by dihydrofolate reductase: G8D99_13045.
* Folate <=> Tetrahydrofolate. Tetrahydrofolate + 2 NAD+ <=> Folate + 2 NADH + 2 H+ (R00937, EC 1.5.1.3). Catalysed by dihydrofolate reductase: G8D99_13045.
* Tetrahydrofolate <=> 10-Formyltetrahydrofolate. 10-Formyltetrahydrofolate + H2O <=> Formate + Tetrahydrofolate (R00944, EC 3.5.1.10). Catalysed by formyltetrahydrofolate deformylase: purU (G8D99_13080).
* Folinic acid <=> 5,10-Methenyltetrahydrofolate. ATP + Folinic acid + H+ <=> ADP + Orthophosphate + 5,10-Methenyltetrahydrofolate (R02301, EC 6.3.3.2). Catalysed by 5-formyltetrahydrofolate cyclo-ligase: G8D99_10915.
* Tetrahydrofolate <=> 10-Formyltetrahydrofolate. L-Methionyl-tRNA + 10-Formyltetrahydrofolate <=> Tetrahydrofolate + N-Formylmethionyl-tRNA (R03940, EC 2.1.2.9). Catalysed by methionyl-tRNA formyltransferase: G8D99_15330.
* Tetrahydrofolate <=> 5,10-Methenyltetrahydrofolate. 5'-Phosphoribosylglycinamide + 5,10-Methenyltetrahydrofolate + H2O <=> 5'-Phosphoribosyl-N-formylglycinamide + Tetrahydrofolate (R04326, EC 2.1.2.2). Catalysed by phosphoribosylglycinamide formyltransferase 1: G8D99_10625.
* Folate <=> Tetrahydrofolate. Tetrahydrofolate + 2 NADP+ <=> Folate + 2 NADPH + 2 H+ (R00940, EC 1.5.1.3). Catalysed by dihydrofolate reductase: G8D99_13045.
* Dihydrofolate <=> Folate. Dihydrofolate + NADP+ <=> Folate + NADPH + H+ (R02236, EC 1.5.1.3). Catalysed by dihydrofolate reductase: G8D99_13045.
* L-Methionine <=> Methanethiol. O-Acetyl-L-homoserine + Methanethiol <=> L-Methionine + Acetate (R00651, EC 2.5.1.49). Catalysed by O-acetylhomoserine (thiol)-lyase: G8D99_01225.
* Thiosulfate <=> Sulfite. Thiosulfate + Cyanide ion <=> Sulfite + Thiocyanate (R01931, EC 2.8.1.1). Catalysed by thiosulfate/3-mercaptopyruvate sulfurtransferase: G8D99_00480.
* P1,P4-Bis(5'-adenosyl)tetraphosphate <=> ADP. P1,P4-Bis(5'-adenosyl)tetraphosphate + H2O <=> 2 ADP (R00125, EC 3.6.1.41). Catalysed by bis(5'-nucleosyl)-tetraphosphatase (symmetrical): G8D99_12410.
* Adenosine <=> Adenine. Adenosine + Orthophosphate <=> Adenine + alpha-D-Ribose 1-phosphate (R01561, EC 2.4.2.1). Catalysed by purine-nucleoside/S-methyl-5'-thioadenosine phosphorylase / adenosine deaminase: pgeF; purine/pyrimidine-nucleoside phosphorylase: G8D99_13960.
* AMP <=> Adenine. AMP + Diphosphate <=> Adenine + 5-Phospho-alpha-D-ribose 1-diphosphate (R00190, EC 2.4.2.7). Catalysed by adenine phosphoribosyltransferase: G8D99_11500.
* ATP <=> AMP. ATP + H2O <=> AMP + Diphosphate (R00087, EC 3.6.1.9). Catalysed by nucleoside triphosphate diphosphatase: mazG.
* ATP <=> 3',5'-Cyclic AMP. ATP <=> 3',5'-Cyclic AMP + Diphosphate (R00089, EC 4.6.1.1). Catalysed by adenylate cyclase: G8D99_07190.
* 3',5'-Cyclic AMP <=> AMP. 3',5'-Cyclic AMP + H2O <=> AMP (R00191, EC 3.1.4.53). Catalysed by 3',5'-cyclic-AMP phosphodiesterase: cpdA (G8D99_14335).
* dADP <=> dAMP. ATP + dAMP <=> ADP + dADP (R01547, EC 2.7.4.3). Catalysed by adenylate kinase: adk.
* dAMP <=> Deoxyadenosine. dAMP + H2O <=> Deoxyadenosine + Orthophosphate (R02088, EC 3.1.3.5). Catalysed by 5'/3'-nucleotidase: surE.
* Dimethyl sulfone <=> Methanesulfonic acid. Dimethyl sulfone + 2 Reduced FMN + 2 Oxygen <=> Methanesulfonic acid + Formaldehyde + 2 FMN + 2 H2O (R10203, EC 1.14.14.35). Catalysed by dimethylsulfone monooxygenase: sfnG (G8D99_00905).
* Methanesulfonic acid <=> Sulfite. Methanesulfonic acid + Reduced FMN + Oxygen <=> FMN + Sulfite + H2O + Formaldehyde (R10206, EC 1.14.14.34, 1.14.14.5). Catalysed by FMN reductase: msuE (G8D99_00910); alkanesulfonate monooxygenase: ssuD (G8D99_00270).
* Cob(I)yrinate a,c diamide <=> Adenosyl cobyrinate a,c diamide. Cob(I)yrinate a,c diamide + ATP <=> Adenosyl cobyrinate a,c diamide + Triphosphate (R05220, EC 2.5.1.17). Catalysed by cob(I)alamin adenosyltransferase: G8D99_02745.
* 1-(5'-Phosphoribosyl)-5-amino-4-imidazolecarboxamide <=> 5-Amino-4-imidazolecarboxyamide. 1-(5'-Phosphoribosyl)-5-amino-4-imidazolecarboxamide + Diphosphate <=> 5-Amino-4-imidazolecarboxyamide + 5-Phospho-alpha-D-ribose 1-diphosphate (R04378, EC 2.4.2.7). Catalysed by adenine phosphoribosyltransferase: G8D99_11500.
* Hypoxanthine <=> Adenine. Adenine + H2O <=> Hypoxanthine + Ammonia (R01244, EC 3.5.4.2). Catalysed by adenine deaminase: G8D99_05170.
* IMP <=> Hypoxanthine. IMP + Diphosphate <=> Hypoxanthine + 5-Phospho-alpha-D-ribose 1-diphosphate (R01132, EC 2.4.2.8). Catalysed by hypoxanthine phosphoribosyltransferase: hpt.
* Dimethylallyl diphosphate <=> tRNA containing 6-isopentenyladenosine. Dimethylallyl diphosphate + tRNA adenine <=> Diphosphate + tRNA containing 6-isopentenyladenosine (R01122, EC 2.5.1.75). Catalysed by tRNA dimethylallyltransferase: miaA (G8D99_05950).
* 3-Methyl-2-oxobutanoic acid <=> L-Valine. L-Valine + Pyruvate <=> 3-Methyl-2-oxobutanoic acid + L-Alanine (R01215, EC 2.6.1.66). Catalysed by alanine-synthesizing transaminase: G8D99_09415.
* D-Fructose 1-phosphate <=> Glycerone phosphate. D-Fructose 1-phosphate <=> Glycerone phosphate + D-Glyceraldehyde (R02568, EC 4.1.2.13). Catalysed by fructose-bisphosphate aldolase, class II: G8D99_09145.
* alpha-D-Glucose <=> beta-D-Glucose (R01602, EC 5.1.3.3). Catalysed by aldose 1-epimerase: G8D99_05900.
* CTP <=> CMP. CTP + H2O <=> CMP + Diphosphate (R00515, EC 3.6.1.9, 3.6.1.-). Catalysed by nucleoside triphosphate diphosphatase: mazG; nucleoside triphosphate pyrophosphatase: G8D99_03870.
* CMP <=> Cytidine. CMP + H2O <=> Cytidine + Orthophosphate (R00511, EC 3.1.3.5). Catalysed by 5'/3'-nucleotidase: surE.
* Uracil <=> Cytosine. Cytosine + H2O <=> Uracil + Ammonia (R00974, EC 3.5.4.1). Catalysed by cytosine/creatinine deaminase: codA (G8D99_10385).
* Cytidine <=> Cytosine. Cytidine + Orthophosphate <=> Cytosine + alpha-D-Ribose 1-phosphate (R02296, EC 2.4.2.2). Catalysed by purine/pyrimidine-nucleoside phosphorylase: G8D99_13960.
* CDP <=> CMP. ATP + CMP <=> ADP + CDP (R00512, EC 2.7.4.25). Catalysed by CMP/dCMP kinase: G8D99_06085.
* dCTP <=> dUTP. dCTP + H2O <=> dUTP + Ammonia (R02325, EC 3.5.4.13). Catalysed by dCTP deaminase: G8D99_03545.
* dUDP <=> dUMP. ATP + dUMP <=> ADP + dUDP (R02098, EC 2.7.4.9). Catalysed by dTMP kinase: G8D99_10060.
* L-Serine <=> 5,10-Methylenetetrahydromethanopterin. L-Serine + 5,6,7,8-Tetrahydromethanopterin <=> 5,10-Methylenetetrahydromethanopterin + Glycine + H2O (R09099, EC 2.1.2.1). Catalysed by glycine hydroxymethyltransferase: G8D99_04880.
* D-Glycerate <=> 2-Hydroxy-3-oxopropanoate. D-Glycerate + NAD+ <=> 2-Hydroxy-3-oxopropanoate + NADH + H+ (R01745, EC 1.1.1.60). Catalysed by 2-hydroxy-3-oxopropionate reductase: G8D99_07955.
* D-Glycerate <=> 2-Hydroxy-3-oxopropanoate. D-Glycerate + NADP+ <=> 2-Hydroxy-3-oxopropanoate + NADPH + H+ (R01747, EC 1.1.1.60). Catalysed by 2-hydroxy-3-oxopropionate reductase: G8D99_07955.
* N-Acetyl-D-glucosamine <=> N-Acetyl-alpha-D-glucosamine 1-phosphate. N-Acetyl-D-glucosamine + ATP <=> N-Acetyl-alpha-D-glucosamine 1-phosphate + ADP (R08968, EC 2.7.1.162, 2.7.1.-). Catalysed by N-acetylmuramate 1-kinase: G8D99_05970.
* Chitobiose <=> N-Acetyl-D-glucosamine. Chitobiose + H2O <=> 2 N-Acetyl-D-glucosamine (R00022, EC 3.2.1.52). Catalysed by beta-N-acetylhexosaminidase: nagZ (G8D99_12885).
* Uroporphyrinogen I <=> Coproporphyrinogen I. Uroporphyrinogen I <=> Coproporphyrinogen I + 4 CO2 (R04972, EC 4.1.1.37). Catalysed by uroporphyrinogen decarboxylase: G8D99_04310.
* Heme <=> Heme O. Heme + H2O + trans,trans-Farnesyl diphosphate <=> Heme O + Diphosphate (R07411, EC 2.5.1.141). Catalysed by heme o synthase: cyoE (G8D99_05690).
* Hydroxyproline <=> L-1-Pyrroline-3-hydroxy-5-carboxylate. Hydroxyproline + NAD+ <=> L-1-Pyrroline-3-hydroxy-5-carboxylate + NADH + H+ (R03291, EC 1.5.1.2). Catalysed by pyrroline-5-carboxylate reductase: G8D99_12585.
* Hydroxyproline <=> L-1-Pyrroline-3-hydroxy-5-carboxylate. Hydroxyproline + NADP+ <=> L-1-Pyrroline-3-hydroxy-5-carboxylate + NADPH + H+ (R03293, EC 1.5.1.2). Catalysed by pyrroline-5-carboxylate reductase: G8D99_12585.
* alpha-D-Ribose 1-phosphate <=> D-Ribose 5-phosphate (R01057, EC 5.4.2.2). Catalysed by phosphomannomutase / phosphoglucomutase: G8D99_11830.
* UMP <=> UTP. UTP + H2O <=> UMP + Diphosphate (R00662, EC 3.6.1.9, 3.6.1.-). Catalysed by nucleoside triphosphate diphosphatase: mazG; nucleoside triphosphate pyrophosphatase: G8D99_03870.
* UMP <=> Uridine. UMP + H2O <=> Uridine + Orthophosphate (R00963, EC 3.1.3.5). Catalysed by 5'/3'-nucleotidase: surE.
* UMP <=> Uracil. UMP + Diphosphate <=> Uracil + 5-Phospho-alpha-D-ribose 1-diphosphate (R00966, EC 2.4.2.9). Catalysed by uracil phosphoribosyltransferase: upp (G8D99_03385).
* Thiamin diphosphate <=> Thiamin monophosphate. Thiamin diphosphate + H2O <=> Thiamin monophosphate + Orthophosphate (R00615, EC 3.6.1.-). Catalysed by ribosome biogenesis GTPase / thiamine phosphate phosphatase: rsgA.
* Thiamin diphosphate <=> Thiamin triphosphate. Thiamin diphosphate + ADP <=> Thiamin triphosphate + AMP (R11319, EC 2.7.4.3). Catalysed by adenylate kinase: adk.
* Inositol 1-phosphate <=> myo-Inositol. Inositol 1-phosphate + H2O <=> myo-Inositol + Orthophosphate (R01185, EC 3.1.3.25). Catalysed by myo-inositol-1(or 4)-monophosphatase: G8D99_01745.
* Menaquinone <=> Menaquinol. Menaquinone + H+ + NADH <=> Menaquinol + NAD+ (R02964, EC 1.6.5.2). Catalysed by NAD(P)H dehydrogenase (quinone): wrbA (G8D99_02095), G8D99_11155; NAD(P)H dehydrogenase (quinone): G8D99_09900.
* 2-Polyprenyl-6-methoxyphenol <=> 2-Polyprenyl-6-methoxy-1,4-benzoquinone. 2-Polyprenyl-6-methoxyphenol + Oxygen <=> 2-Polyprenyl-6-methoxy-1,4-benzoquinone + H2O (R08773, EC 1.14.13.-). Catalysed by 2-octaprenyl-6-methoxyphenol hydroxylase: ubiH.
* 2-Polyprenyl-6-methoxy-1,4-benzoquinone <=> 2-Polyprenyl-3-methyl-6-methoxy-1,4-benzoquinone. 2-Polyprenyl-6-methoxy-1,4-benzoquinone + S-Adenosyl-L-methionine <=> 2-Polyprenyl-3-methyl-6-methoxy-1,4-benzoquinone + S-Adenosyl-L-homocysteine (R08774). Catalysed by demethylmenaquinone methyltransferase / 2-methoxy-6-polyprenyl-1,4-benzoquinol methylase: ubiE.
* 2-Polyprenyl-3-methyl-6-methoxy-1,4-benzoquinone <=> 2-Polyprenyl-3-methyl-5-hydroxy-6-methoxy-1,4-benzoquinone. 2-Polyprenyl-3-methyl-6-methoxy-1,4-benzoquinone + Reduced acceptor + Oxygen <=> 2-Polyprenyl-3-methyl-5-hydroxy-6-methoxy-1,4-benzoquinone + Acceptor + H2O (R08775, EC 1.14.13.-). Catalysed by 3-demethoxyubiquinol 3-hydroxylase: coq7.
* Links Ubiquinol and Ubiquinone. 2 Ubiquinol + Oxygen + 4 H+ <=> 2 Ubiquinone + 2 H2O + 4 H+ (R11325, EC 7.1.1.7). Catalysed by cytochrome bd ubiquinol oxidase subunit I: G8D99_08165, G8D99_08800; cytochrome bd ubiquinol oxidase subunit II: cydB (G8D99_08160), cydB (G8D99_08805).
* Links Ubiquinol and Ubiquinone. 2 Ubiquinol + Oxygen + 8 H+ <=> 2 Ubiquinone + 2 H2O + 8 H+ (R11335, EC 7.1.1.3). Catalysed by cytochrome o ubiquinol oxidase subunit II: cyoA (G8D99_05710); cytochrome o ubiquinol oxidase subunit I: cyoB (G8D99_05705).
* meso-2,6-Diaminoheptanedioate <=> UDP-N-acetylmuramoyl-L-alanyl-gamma-D-glutamyl-meso-2,6-diaminopimelate. ATP + UDP-N-acetylmuramoyl-L-alanyl-D-glutamate + meso-2,6-Diaminoheptanedioate <=> ADP + Orthophosphate + UDP-N-acetylmuramoyl-L-alanyl-gamma-D-glutamyl-meso-2,6-diaminopimelate (R02788, EC 6.3.2.13). Catalysed by UDP-N-acetylmuramoyl-L-alanyl-D-glutamate--2,6-diaminopimelate ligase: G8D99_01295.
* UDP-N-acetylmuramoyl-L-alanyl-gamma-D-glutamyl-meso-2,6-diaminopimelate <=> UDP-N-acetylmuramoyl-L-alanyl-D-glutamyl-6-carboxy-L-lysyl-D-alanyl-D-alanine. ATP + UDP-N-acetylmuramoyl-L-alanyl-gamma-D-glutamyl-meso-2,6-diaminopimelate + D-Alanyl-D-alanine <=> ADP + Orthophosphate + UDP-N-acetylmuramoyl-L-alanyl-D-glutamyl-6-carboxy-L-lysyl-D-alanyl-D-alanine (R04617, EC 6.3.2.10). Catalysed by UDP-N-acetylmuramoyl-tripeptide--D-alanyl-D-alanine ligase: G8D99_01300.
* UDP-N-acetylmuramoyl-L-alanyl-D-glutamyl-6-carboxy-L-lysyl-D-alanyl-D-alanine <=> Undecaprenyl-diphospho-N-acetylmuramoyl-L-alanyl-D-glutamyl-meso-2,6-diaminopimeloyl-D-alanyl-D-alanine. UDP-N-acetylmuramoyl-L-alanyl-D-glutamyl-6-carboxy-L-lysyl-D-alanyl-D-alanine + di-trans,poly-cis-Undecaprenyl phosphate <=> UMP + Undecaprenyl-diphospho-N-acetylmuramoyl-L-alanyl-D-glutamyl-meso-2,6-diaminopimeloyl-D-alanyl-D-alanine (R05630, EC 2.7.8.13). Catalysed by phospho-N-acetylmuramoyl-pentapeptide-transferase: G8D99_01305.
* Undecaprenyl-diphospho-N-acetylmuramoyl-L-alanyl-D-glutamyl-meso-2,6-diaminopimeloyl-D-alanyl-D-alanine <=> Undecaprenyl-diphospho-N-acetylmuramoyl-(N-acetylglucosamine)-L-alanyl-D-glutamyl-meso-2,6-diaminopimeloyl-D-alanyl-D-alanine. Undecaprenyl-diphospho-N-acetylmuramoyl-L-alanyl-D-glutamyl-meso-2,6-diaminopimeloyl-D-alanyl-D-alanine + UDP-N-acetyl-alpha-D-glucosamine <=> Undecaprenyl-diphospho-N-acetylmuramoyl-(N-acetylglucosamine)-L-alanyl-D-glutamyl-meso-2,6-diaminopimeloyl-D-alanyl-D-alanine + UDP (R05032, EC 2.4.1.227). Catalysed by UDP-N-acetylglucosamine--N-acetylmuramyl-(pentapeptide) pyrophosphoryl-undecaprenol N-acetylglucosamine transferase: murG (G8D99_00760).
* UDP-glucose <=> D-Glucose 1-phosphate. UDP-glucose + H2O <=> UMP + D-Glucose 1-phosphate (R00287, EC 3.6.1.9). Catalysed by nucleoside triphosphate diphosphatase: mazG.
* UDP-glucose <=> alpha,alpha'-Trehalose 6-phosphate. UDP-glucose + alpha-D-Glucose 6-phosphate <=> UDP + alpha,alpha'-Trehalose 6-phosphate (R02737, EC 2.4.1.15). Catalysed by trehalose 6-phosphate synthase: G8D99_08560.
* alpha,alpha'-Trehalose 6-phosphate <=> alpha,alpha-Trehalose. alpha,alpha'-Trehalose 6-phosphate + H2O <=> alpha,alpha-Trehalose + Orthophosphate (R02778, EC 3.1.3.12). Catalysed by trehalose 6-phosphate phosphatase: otsB (G8D99_08555).
* D-Glucuronolactone <=> D-Glucarate. D-Glucuronolactone + NAD+ + 2 H2O <=> D-Glucarate + NADH + H+ (R02957, EC 1.2.1.3). Catalysed by aldehyde dehydrogenase (NAD+): G8D99_09370.
* L-Arabinonate <=> 2-Dehydro-3-deoxy-L-arabinonate. L-Arabinonate <=> 2-Dehydro-3-deoxy-L-arabinonate + H2O (R02522, EC 4.2.1.25). Catalysed by L-arabonate dehydrase: G8D99_08140.
* O-Succinyl-L-homoserine <=> L-Homocysteine. O-Succinyl-L-homoserine + Hydrogen sulfide <=> L-Homocysteine + Succinate (R01288, EC 2.5.1.-). Catalysed by O-succinylhomoserine sulfhydrylase: G8D99_08920.
* Toluate <=> cis-1,2-Dihydroxy-4-methylcyclohexa-3,5-diene-1-carboxylate. Toluate + Oxygen + NADPH + H+ <=> cis-1,2-Dihydroxy-4-methylcyclohexa-3,5-diene-1-carboxylate + NADP+ (R05291, EC 1.14.12.-). Catalysed by benzoate/toluate 1,2-dioxygenase subunit alpha: benA; benzoate/toluate 1,2-dioxygenase subunit beta: benB; benzoate/toluate 1,2-dioxygenase reductase component: G8D99_08470.
* cis-1,2-Dihydroxy-4-methylcyclohexa-3,5-diene-1-carboxylate <=> 4-Methylcatechol. cis-1,2-Dihydroxy-4-methylcyclohexa-3,5-diene-1-carboxylate + NADP+ <=> 4-Methylcatechol + CO2 + NADPH + H+ (R05293, EC 1.3.1.67). Catalysed by dihydroxycyclohexadiene carboxylate dehydrogenase: G8D99_08475.
* Indole-3-acetaldehyde <=> Indole-3-acetate. Indole-3-acetaldehyde + NAD+ + H2O <=> Indole-3-acetate + NADH + H+ (R02678, EC 1.2.1.3). Catalysed by aldehyde dehydrogenase (NAD+): G8D99_09370.
* 3-Hydroxyanthranilate <=> Cinnavalininate. 2 3-Hydroxyanthranilate + 4 Oxygen <=> Cinnavalininate + 2 Superoxide + 2 Hydrogen peroxide + 2 H+ (R02670, EC 1.11.1.6). Catalysed by catalase: katE (G8D99_08590).
* Nicotinate D-ribonucleotide <=> Nicotinate. Nicotinate D-ribonucleotide + Diphosphate + ADP + Orthophosphate <=> Nicotinate + 5-Phospho-alpha-D-ribose 1-diphosphate + ATP + H2O + H+ (R01724, EC 6.3.4.21). Catalysed by nicotinate phosphoribosyltransferase: pncB (G8D99_00475).
* Nicotinate <=> Nicotinamide. Nicotinamide + H2O <=> Nicotinate + Ammonia (R01268, EC 3.5.1.19). Catalysed by nicotinamidase/pyrazinamidase: pncA (G8D99_00395).
* Nicotinate D-ribonucleotide <=> Deamino-NAD+. Deamino-NAD+ + H2O <=> AMP + Nicotinate D-ribonucleotide (R03004, EC 3.6.1.22, 3.6.1.9). Catalysed by NAD+ diphosphatase: nudC (G8D99_10755); nucleoside triphosphate diphosphatase: mazG.
* Nicotinate D-ribonucleotide <=> Nicotinate D-ribonucleoside. Nicotinate D-ribonucleotide + H2O <=> Nicotinate D-ribonucleoside + Orthophosphate (R03346, EC 3.1.3.5). Catalysed by 5'/3'-nucleotidase: surE.
* NAD+ <=> NADP+. ATP + NAD+ <=> ADP + NADP+ (R00104, EC 2.7.1.23). Catalysed by NAD+ kinase: G8D99_10480.
* NAD+ <=> NADP+. NADPH + NAD+ <=> NADP+ + NADH (R00112, EC 1.6.1.1). Catalysed by NAD(P) transhydrogenase: sthA (G8D99_04745).
* NAD+ <=> Nicotinamide. NAD+ + Histone N6-acetyl-L-lysine + H2O <=> Nicotinamide + Histone-L-lysine + O-Acetyl-ADP-ribose + H+ (R10633, EC 2.3.1.286). Catalysed by NAD-dependent protein deacetylase/lipoamidase: G8D99_06785.
* NAD+ <=> Nicotinamide. NAD+ + Protein N6-acetyl-L-lysine + H2O <=> Nicotinamide + Protein lysine + O-Acetyl-ADP-ribose + H+ (R10634, EC 2.3.1.286). Catalysed by NAD-dependent protein deacetylase/lipoamidase: G8D99_06785.
* NAD+ <=> NADP+. NADPH + NAD+ + H+ <=> NADP+ + NADH + H+ (R13176, EC 7.1.1.1). Catalysed by proton-translocating NAD(P)+ transhydrogenase subunit alpha: G8D99_12820, G8D99_12825; proton-translocating NAD(P)+ transhydrogenase subunit beta: G8D99_12815.
* dGDP <=> dGMP. ATP + dGMP <=> ADP + dGDP (R02090, EC 2.7.4.8). Catalysed by guanylate kinase: gmk.
* dCDP <=> dCMP. ATP + dCMP <=> ADP + dCDP (R01665, EC 2.7.4.25). Catalysed by CMP/dCMP kinase: G8D99_06085.
* L-Alanine <=> D-Alanine (R00401, EC 5.1.1.1). Catalysed by alanine racemase: alr (G8D99_05665).
* (1R,6S)-1,6-Dihydroxycyclohexa-2,4-diene-1-carboxylate <=> Benzoate. Benzoate + NADPH + H+ + Oxygen <=> (1R,6S)-1,6-Dihydroxycyclohexa-2,4-diene-1-carboxylate + NADP+ (R05622, EC 1.14.12.10). Catalysed by benzoate/toluate 1,2-dioxygenase subunit alpha: benA; benzoate/toluate 1,2-dioxygenase subunit beta: benB; benzoate/toluate 1,2-dioxygenase reductase component: G8D99_08470.
* Indole <=> L-Tryptophan. L-Serine + Indole <=> L-Tryptophan + H2O (R00674, EC 4.2.1.20). Catalysed by tryptophan synthase alpha chain: G8D99_12280; tryptophan synthase beta chain: trpB.
* Pyridoxal phosphate <=> Pyridoxamine phosphate. Pyridoxamine phosphate + H2O + Oxygen <=> Pyridoxal phosphate + Ammonia + Hydrogen peroxide (R00277, EC 1.4.3.5). Catalysed by pyridoxamine 5'-phosphate oxidase: pdxH.
* D-Glucono-1,5-lactone <=> D-Glucose. D-Glucose + Ubiquinone <=> D-Glucono-1,5-lactone + Ubiquinol (R06620, EC 1.1.5.2). Catalysed by quinoprotein glucose dehydrogenase: G8D99_01830, G8D99_02775.
* O-Phospho-L-serine <=> L-Cysteine. O-Phospho-L-serine + Hydrogen sulfide <=> L-Cysteine + Orthophosphate (R07274, EC 2.5.1.47). Catalysed by cysteine synthase: cysK.
* Thiamine <=> 5-(2-Hydroxyethyl)-4-methylthiazole + 4-Amino-5-hydroxymethyl-2-methylpyrimidine. Thiamine + H2O <=> 4-Amino-5-hydroxymethyl-2-methylpyrimidine + 5-(2-Hydroxyethyl)-4-methylthiazole + H+ (R02133, EC 3.5.99.2). Catalysed by thiaminase (transcriptional activator TenA): tenA (G8D99_00970).
* 4-Amino-5-aminomethyl-2-methylpyrimidine <=> 4-Amino-5-hydroxymethyl-2-methylpyrimidine. 4-Amino-5-aminomethyl-2-methylpyrimidine + H2O <=> 4-Amino-5-hydroxymethyl-2-methylpyrimidine + Ammonia (R09993, EC 3.5.99.2). Catalysed by thiaminase (transcriptional activator TenA): tenA.
* Thymine <=> Thymidine. Thymidine + Orthophosphate <=> Thymine + 2-Deoxy-D-ribose 1-phosphate (R01570, EC 2.4.2.2). Catalysed by purine/pyrimidine-nucleoside phosphorylase: G8D99_13960.
* dTTP <=> dTMP. dTTP + H2O <=> dTMP + Diphosphate (R11323, EC 3.6.1.9, 3.6.1.-). Catalysed by nucleoside triphosphate diphosphatase: mazG; nucleoside triphosphate pyrophosphatase: G8D99_03870.
* Thymidine <=> dTMP. dTMP + H2O <=> Thymidine + Orthophosphate (R01569, EC 3.1.3.5). Catalysed by 5'/3'-nucleotidase: surE.
* 3-Hydroxypimeloyl-CoA <=> 3-Oxopimeloyl-CoA. 3-Hydroxypimeloyl-CoA + NAD+ <=> 3-Oxopimeloyl-CoA + NADH + H+ (R05305, EC 1.1.1.35). Catalysed by 3-hydroxyacyl-CoA dehydrogenase / enoyl-CoA hydratase / 3-hydroxybutyryl-CoA epimerase: G8D99_12335; 3-hydroxyacyl-CoA dehydrogenase / enoyl-CoA hydratase / 3-hydroxybutyryl-CoA epimerase / enoyl-CoA isomerase: fadB.
* 3-Oxopimeloyl-CoA <=> Glutaryl-CoA. 3-Oxopimeloyl-CoA + CoA <=> Glutaryl-CoA + Acetyl-CoA (R05586, EC 2.3.1.16). Catalysed by acetyl-CoA acyltransferase: fadA.
* Biotin <=> Biotinyl-5'-AMP. ATP + Biotin <=> Diphosphate + Biotinyl-5'-AMP (R01074, EC 6.3.4.15). Catalysed by BirA family transcriptional regulator, biotin operon repressor / biotin---[acetyl-CoA-carboxylase] ligase: G8D99_03035.
* Biotinyl-5'-AMP <=> Holo-[carboxylase]. Biotinyl-5'-AMP + Apo-[carboxylase] <=> AMP + Holo-[carboxylase] (R05145, EC 6.3.4.15). Catalysed by BirA family transcriptional regulator, biotin operon repressor / biotin---[acetyl-CoA-carboxylase] ligase: G8D99_03035.
* (S)-Allantoin <=> (R)(-)-Allantoin (R03925, EC 5.1.99.3). Catalysed by allantoin racemase: G8D99_02890.
* (S)-Ureidoglycolate <=> Urea. (S)-Ureidoglycolate <=> Glyoxylate + Urea (R00776, EC 4.3.2.3). Catalysed by ureidoglycolate lyase: G8D99_00645.
* Urea <=> Urea-1-carboxylate. ATP + Urea + HCO3- <=> ADP + Orthophosphate + Urea-1-carboxylate (R00774, EC 6.3.4.6). Catalysed by urea/guanidine carboxylase: uca (G8D99_08255).
* Urea-1-carboxylate <=> CO2. Urea-1-carboxylate + H2O <=> 2 CO2 + 2 Ammonia (R00005, EC 3.5.1.54). Catalysed by allophanate hydrolase: atzF (G8D99_08235).
